AGORA2 Staphylococcus aureus M0396: Pentose and glucuronate interconversions
Organism: Staphylococcus aureus M0396
3 reactions and 3 genes.

1. L-arabinitol:NADP oxidoreductase, EC 1.1.1.21
   L-arabinitol + NADP+ <-> L-arabinose + H+ + NADPH  (cytosol)
   Genes: UI7_RS08210 or UI7_RS13365

2. L-ribulose-5-phosphate 3-epimerase, EC 5.1.3.22, 5.-.-.-
   L-Ribulose 5-phosphate <-> L-Xylulose 5-phosphate  (cytosol)
   Genes: 1158529.3.1283_38.peg

3. UDPglucoseNAD+ oxidoreductase, EC 1.1.1.22
   H2O + 2 NAD+ + UDPglucose <-> 3 H+ + 2 NADH + UDP-D-glucuronate  (cytosol)

Genes: UI7_RS08210, UI7_RS13365, 1158529.3.1283_38.peg